beta-Alanine metabolism - Glaesserella parasuis ZJ0906
KEGG pathway hpaz00410
Organism: Glaesserella parasuis ZJ0906 (Prokaryotes > Bacteria > other Gammaproteobacteria > Glaesserella)
Genes are placed on KEGG's reference pathway by orthology. The organism may not use every step.
Class: Metabolism > Metabolism of other amino acids

Reactions:
  Propenoyl-CoA <=> 3-Hydroxypropionyl-CoA. 3-Hydroxypropionyl-CoA <=> Propenoyl-CoA + H2O (R03045, EC 4.2.1.17). Catalysed by 3-hydroxyacyl-CoA dehydrogenase / enoyl-CoA hydratase / 3-hydroxybutyryl-CoA epimerase: K756_05955.
  3-Oxopropanoate => Acetyl-CoA. 3-Oxopropanoate + CoA + NAD+ <=> Acetyl-CoA + CO2 + NADH + H+ (R00705, EC 1.2.1.18, 1.2.1.27). Catalysed by malonate-semialdehyde dehydrogenase (acetylating) / methylmalonate-semialdehyde dehydrogenase: K756_10545.
  3-Oxopropanoate => Acetyl-CoA. 3-Oxopropanoate + CoA + NADP+ <=> Acetyl-CoA + CO2 + NADPH + H+ (R00706, EC 1.2.1.18). Catalysed by malonate-semialdehyde dehydrogenase (acetylating) / methylmalonate-semialdehyde dehydrogenase: K756_10545.
